Pathway: C5-Branched dibasic acid metabolism - Cyanobacterium sp. DS4
KEGG pathway cyd00660
Organism: Cyanobacterium sp. DS4 (Prokaryotes > Bacteria > Cyanobacteriota > Cyanobacterium)
Derived from the reference map by orthology, which does not show that the pathway is active here.
Only part of this genome's gene assignments is listed here.
Class: Metabolism > Carbohydrate metabolism

Isoleucine biosynthesis, pyruvate => 2-oxobutanoate (module M00535, partly present):
(1) Pyruvate => (R)-2-Methylmalate. Reaction R07399.
(2) (R)-2-Methylmalate <=> 2-Methylmaleate. (R)-2-Methylmalate <=> 2-Methylmaleate + H2O (R03896, EC 4.2.1.35). Catalysed by 3-isopropylmalate/(R)-2-methylmalate dehydratase large subunit: leuC (Dongsha4_06615); 3-isopropylmalate/(R)-2-methylmalate dehydratase small subunit: leuD (Dongsha4_11580).
(3) 2-Methylmaleate <=> D-erythro-3-Methylmalate. 2-Methylmaleate + H2O <=> D-erythro-3-Methylmalate (R03898, EC 4.2.1.35). Catalysed by 3-isopropylmalate/(R)-2-methylmalate dehydratase large subunit: leuC; 3-isopropylmalate/(R)-2-methylmalate dehydratase small subunit: leuD.
(4) D-erythro-3-Methylmalate <=> 2-Oxobutanoate. 2-Oxobutanoate + CO2 + NADH + H+ <=> D-erythro-3-Methylmalate + NAD+ (R00994, EC 1.1.1.85). Catalysed by 3-isopropylmalate dehydrogenase: leuB (Dongsha4_15980).

Further reactions:
Pyruvate => (S)-2-Acetolactate. (S)-2-Acetolactate + CO2 <=> 2 Pyruvate (R00226, EC 2.2.1.6). Catalysed by acetolactate synthase I/III small subunit: ilvN (Dongsha4_00945).
Itaconate <=> Itaconyl-CoA. ATP + Itaconate + CoA <=> ADP + Orthophosphate + Itaconyl-CoA (R02404, EC 6.2.1.5). Catalysed by succinyl-CoA synthetase beta subunit: Dongsha4_07640.
